AGORA2 Staphylococcus epidermidis VCU105: Glutathione metabolism
Organism: Staphylococcus epidermidis VCU105
10 reactions and 11 genes.

reaction | equation | compartment | EC | gene rule | PMID
5GLUP5T1: (5-Glutamyl)-peptide:amino-acid 5-glutamyltransferase | L-3-Cyanoalanine + L-glutamate + H+ <-> gamma-Glutamyl-beta-cyanoalanine + H2O | cytosol | 2.3.2.2 | EQW00_RS02240 | -
5GLUP5T2: (5-Glutamyl)-peptide:amino-acid 5-glutamyltransferase | L-3-Cyanoalanine + L-glutamate + 2 H+ -> gamma-Glutamyl-3-aminopropiononitrile + CO2 + H2O | cytosol | 2.3.2.2 | EQW00_RS02240 | -
AMPTASECG: Alanyl Aminopeptidase (Cys-Gly) | L-cysteinylglycine + H2O -> L-cysteine + Glycine | cytosol | 3.4.11.1, 3.4.11.2, 3.4.11.23, 3.4.13.-, 3.4.13.18 | (WP_001830397.1 or SEVCU105_RS07650) or SEVCU105_RS04220 or SEVCU105_RS01415 | -
GLUCYS: Gamma-Glutamylcysteine Synthetase | ATP + L-cysteine + L-glutamate -> ADP + gamma-L-Glutamyl-L-cysteine + H+ + phosphate | cytosol | 6.3.2.2 | - | -
GTHS: Glutathione Synthetase | ATP + gamma-L-Glutamyl-L-cysteine + Glycine -> ADP + Reduced glutathione + H+ + phosphate | cytosol | 6.3.2.3 | - | -
GLTNOR: glutathione:NADP+ oxidoreductase (CoA-acylating) | CoA + Reduced glutathione + NADP+ <-> CoA-glutathione + NADPH | cytosol | - | WP_002470270.1 or WP_002470508.1 or SEVCU105_RS03370 | -
GOR: Glutathione: 15-HPETE oxidoreductase | 15(S)-HPETE(1-) + 2 Reduced glutathione <-> Oxidized glutathione + H2O + (15S)-15-Hydroxy-5,8,11-cis-13-trans-eicosatetraenoate | cytosol | - | WP_002438004.1 or WP_002470261.1 | -
GTHP: Glutathione Peroxidase | 2 Reduced glutathione + Hydrogen peroxide -> Oxidized glutathione + 2 H2O | cytosol | 1.11.1.9 | (WP_002438004.1 or WP_002470261.1) or (WP_002470261.1 or WP_002438004.1) | -
GGTA: Gamma-glutamyltransferase | L-cysteinylglycine + L-glutamate -> Reduced glutathione + H2O | cytosol | 2.3.2.2 | EQW00_RS02240 | -
TPTHOR: trypanothione:hydroperoxide oxidoreductase | N1,N8-Bis(glutathionyl)spermidine + Hydroperoxide <-> H2O + ROH + Trypanothione disulfide | cytosol | - | bcp | -

Genes: EQW00_RS02240, WP_001830397.1, SEVCU105_RS07650, SEVCU105_RS04220, SEVCU105_RS01415, WP_002470270.1, WP_002470508.1, SEVCU105_RS03370, WP_002438004.1, WP_002470261.1, bcp